One subsystem of SRR9206183.asm1 (Gibbons-Lab/2021_microbiome_course_data), a genome-scale metabolic model of an organism or community that the file does not name: 6 reactions and 9 genes.
The model file names no subsystems; reactions are grouped by the subsystem or pathway that their identifiers have in BiGG, VMH, KEGG or MetaCyc, so a group may be only a fragment of its pathway.

- Choline + NADP+ -> Betaine aldehyde + H+ + NADPH in the cytosol. CHOLD3, encoded by k141_121_28.
- Glycine + H+ + Lipoylprotein S2X -> S Aminomethyldihydrolipoylprotein CH6NS2X + CO2 in the cytosol. Glycine-cleavage complex (EC 1.4.4.2), encoded by k141_46_39 or (k141_23_6 and k141_46_39) or (k141_112_72 and k141_29_4 and k141_46_39).
- 2-Oxobutanoate + CoA + NAD+ -> CO2 + NADH + Propanoyl-CoA in the cytosol. 2-Oxobutanoate dehydrogenase, cytosolic, encoded by (k141_112_72 and k141_63_29) or (k141_132_31 and k141_63_29).
- L-Serine -> 2-aminoprop-2-enoate + H2O + H+ in the cytosol. SERDA, encoded by k141_59_20.
- 2-aminoprop-2-enoate + H2O + H+ -> Ammonium + Pyruvate in the cytosol. APDH, no gene assigned.
- L-Serine <-> D-Serine in the cytosol. Serine racemase (EC 5.1.1.10, 5.1.1.18), encoded by k141_58_40.

Genes: k141_121_28, k141_46_39, k141_23_6, k141_112_72, k141_29_4, k141_63_29, k141_132_31, k141_59_20, k141_58_40

Subsystem: Glycine, serine and threonine metabolism